Exchange and demand reactions in an organism or community that the file does not name
Subsystem of pairedModel_1A01_Kbase.sbml_5D01_Kbase (ashi198/FBA_analysis), a genome-scale metabolic model of an organism or community that the file does not name. It holds 6 reactions.

Boundary reactions, cytosol_0, enters the system: DNA replication; RNA transcription; Protein biosynthesis; DNA replication; RNA transcription; Protein biosynthesis.